One subsystem of bin26.mdl (vicru93/Community-scale-metabolic-modelling-in-AD), a genome-scale metabolic model of an organism or community that the file does not name: 9 reactions and 14 genes.
The model file names no subsystems; reactions are grouped by the subsystem or pathway that their identifiers have in BiGG, VMH, KEGG or MetaCyc, so a group may be only a fragment of its pathway.

1. Pyruvate:carbon-dioxide ligase (ADP-forming), EC 6.4.1.1
   ATP + Pyruvate + H2CO3 <-> ADP + Phosphate + Oxaloacetate + H+  (cytosol)
   Genes: bin26.fa_assembly.RAST.CDS.516_mRNA and bin26.fa_assembly.RAST.CDS.516

2. (S)-malate:NAD+ oxidoreductase, EC 1.1.1.299, 1.1.1.37
   NAD + L-Malate <-> NADH + Oxaloacetate + H+  (cytosol)
   Genes: bin26.fa_assembly.RAST.CDS.2096 and bin26.fa_assembly.RAST.CDS.2096_mRNA

3. (S)-malate hydro-lyase (fumarate-forming), EC 4.2.1.2
   L-Malate <-> H2O + Fumarate  (cytosol)
   Genes: bin26.fa_assembly.RAST.CDS.1986 or bin26.fa_assembly.RAST.CDS.95

4. Isocitrate:NADP+ oxidoreductase (decarboxylating), EC 1.1.1.42
   NADP + Isocitrate <-> NADPH + H+ + Oxalosuccinate  (cytosol)
   Genes: bin26.fa_assembly.RAST.CDS.535_mRNA and bin26.fa_assembly.RAST.CDS.535

5. oxalosuccinate carboxy-lyase (2-oxoglutarate-forming), EC 1.1.1.42, 4.1.1.-
   H+ + Oxalosuccinate -> CO2 + 2-Oxoglutarate  (cytosol)
   Genes: bin26.fa_assembly.RAST.CDS.535_mRNA and bin26.fa_assembly.RAST.CDS.535

6. 2-oxoglutarate:ferredoxin oxidoreductase (decarboxylating), EC 1.2.7.3
   CoA + 2-Oxoglutarate + 2 Oxidizedferredoxin -> CO2 + H+ + Succinyl-CoA + 2 Reducedferredoxin  (cytosol)
   Genes: bin26.fa_assembly.RAST.CDS.2147 and bin26.fa_assembly.RAST.CDS.1384 and bin26.fa_assembly.RAST.CDS.1385 and bin26.fa_assembly.RAST.CDS.1386

7. isocitrate hydro-lyase (cis-aconitate-forming), EC 4.2.1.3
   Isocitrate <-> H2O + cis-Aconitate  (cytosol)
   Genes: bin26.fa_assembly.RAST.CDS.534 and bin26.fa_assembly.RAST.CDS.534_mRNA

8. citrate hydro-lyase (cis-aconitate-forming), EC 4.2.1.3, 4.2.1.4
   Citrate <-> H2O + cis-Aconitate  (cytosol)
   Genes: bin26.fa_assembly.RAST.CDS.534 and bin26.fa_assembly.RAST.CDS.534_mRNA

9. Succinate:CoA ligase (IDP-forming), EC 6.2.1.4
   CoA + Succinate + ITP -> Phosphate + Succinyl-CoA + IDP  (cytosol)

Genes: bin26.fa_assembly.RAST.CDS.535_mRNA, bin26.fa_assembly.RAST.CDS.535, bin26.fa_assembly.RAST.CDS.516_mRNA, bin26.fa_assembly.RAST.CDS.516, bin26.fa_assembly.RAST.CDS.2096, bin26.fa_assembly.RAST.CDS.2096_mRNA, bin26.fa_assembly.RAST.CDS.1986, bin26.fa_assembly.RAST.CDS.95, bin26.fa_assembly.RAST.CDS.534, bin26.fa_assembly.RAST.CDS.534_mRNA, bin26.fa_assembly.RAST.CDS.2147, bin26.fa_assembly.RAST.CDS.1384, bin26.fa_assembly.RAST.CDS.1385, bin26.fa_assembly.RAST.CDS.1386

Subsystem: Citrate cycle (TCA cycle)